One subsystem of KBase model GCF_000011345.1, a genome-scale metabolic model of Thermosynechococcus vestitus BP-1: 5 reactions and 3 genes.
The model file names no subsystems; reactions are grouped by the subsystem or pathway that their identifiers have in BiGG, VMH, KEGG or MetaCyc, so a group may be only a fragment of its pathway.

1. propanoyl-CoA:formate C-propanoyltransferase, EC 2.3.1.-, 2.3.1.54
   CoA + 2-Oxobutyrate <-> Formate + Propionyl-CoA  (cytosol)
   Genes: tll0990
   KEGG R06987

2. Propanoate:CoA ligase (ADP-forming), EC 6.2.1.13
   ATP + CoA + Propionate <-> ADP + Phosphate + Propionyl-CoA  (cytosol)
   Genes: tll0887
   KEGG R00920

3. ATP:propanoate adenylyltransferase, EC 6.2.1.1, 6.2.1.17
   PPi + Propionyladenylate -> ATP + Propionate  (cytosol)
   Genes: tll0887
   KEGG R01354

4. ATP:propanoate phosphotransferase, EC 2.7.2.1, 2.7.2.15
   ATP + Propionate <-> ADP + Propionyl phosphate  (cytosol)
   Genes: tlr2340
   KEGG R01353

5. Propionyladenylate:CoA propionyltransferase, EC 6.2.1.1, 6.2.1.17
   CoA + Propionyladenylate -> AMP + H+ + Propionyl-CoA  (cytosol)
   Genes: tll0887
   KEGG R00926

Subsystem: Propanoate metabolism